Leptolyngbya_sp.O-77 (paromita98/RECONSTRUCTION-OF-GENOME-SCALE-METABOLIC-MODEL): L-isoleucine biosynthesis IV
Organism: an organism or community that the file does not name
18 reactions and 9 genes.

1. Propanoate:CoA ligase (AMP-forming), EC 6.2.1.17
   ATP + CoA + Propionate -> PPi + H+ + AMP + Propionyl-CoA  (cytosol)
   Genes: NZ_AP017367_1_2776860_2778722

2. L-Leucine:2-oxoglutarate aminotransferase, EC 2.6.1.42
   2-Oxoglutarate + L-Leucine <-> L-Glutamate + 4MOP  (cytosol)
   Genes: NZ_AP017367_1_1129919_1129038

3. L-Valine:2-oxoglutarate aminotransferase, EC 2.6.1.42
   2-Oxoglutarate + L-Valine <-> L-Glutamate + 3-Methyl-2-oxobutanoate  (cytosol)
   Genes: NZ_AP017367_1_1129919_1129038

4. L-Isoleucine:2-oxoglutarate aminotransferase, EC 2.6.1.42
   2-Oxoglutarate + L-Isoleucine <-> L-Glutamate + 3MOP  (cytosol)
   Genes: NZ_AP017367_1_1129919_1129038

5. 2,3-Dihydroxy-3-methylbutanoate hydro-lyase, EC 4.2.1.9
   2,3-Dihydroxy-isovalerate -> H2O + 3-Methyl-2-oxobutanoate  (cytosol)
   Genes: NZ_AP017367_1_753655_751985

6. ATP:propanoate adenylyltransferase, EC 6.2.1.17
   ATP + Propionate -> PPi + Propionyladenylate  (cytosol)
   Genes: NZ_AP017367_1_2776860_2778722

7. Propionyladenylate:CoA propionyltransferase, EC 6.2.1.17
   CoA + Propionyladenylate -> H+ + AMP + Propionyl-CoA  (cytosol)
   Genes: NZ_AP017367_1_2776860_2778722

8. (R)-2,3-Dihydroxy-3-methylbutanoate hydro-lyase, EC 4.2.1.9
   (2R)-2,3-dihydroxy-3-methylbutanoate -> H2O + 3-Methyl-2-oxobutanoate  (cytosol)
   Genes: NZ_AP017367_1_753655_751985

9. pyruvate:pyruvate acetaldehydetransferase (decarboxylating), EC 2.2.1.6, 4.1.3.18
   H+ + 2 Pyruvate -> CO2 + ALCTT  (cytosol)
   Genes: NZ_AP017367_1_1410328_1409810 and (NZ_AP017367_1_1608690_1607074 or NZ_AP017367_1_5029535_5028120)

10. 2-Acetolactate pyruvate-lyase (carboxylating), EC 2.2.1.6, 4.1.3.18
   ALCTT + TPP <-> Pyruvate + 2-Hydroxyethyl-ThPP  (cytosol)
   Genes: NZ_AP017367_1_1410328_1409810 and (NZ_AP017367_1_1608690_1607074 or NZ_AP017367_1_5029535_5028120)

11. pyruvate:thiamin diphosphate acetaldehydetransferase (decarboxylating), EC 1.2.4.1
   H+ + Pyruvate + TPP -> CO2 + 2-Hydroxyethyl-ThPP  (cytosol)
   Genes: (NZ_AP017367_1_1410328_1409810 or NZ_AP017367_1_3816554_3815529) and (NZ_AP017367_1_1608690_1607074 or NZ_AP017367_1_5029535_5028120) and NZ_AP017367_1_29956_28976

12. (S)-2-Aceto-2-hydroxybutanoate pyruvate-lyase (carboxylating), EC 2.2.1.6, 4.1.3.18
   2-Hydroxyethyl-ThPP + 2-Oxobutyrate <-> TPP + 2-Aceto-2-hydroxybutanoate  (cytosol)
   Genes: NZ_AP017367_1_1410328_1409810 and (NZ_AP017367_1_1608690_1607074 or NZ_AP017367_1_5029535_5028120)

13. (S)-2-Acetolactate pyruvate-lyase (carboxylating), EC 2.2.1.6, 4.1.3.18
   TPP + (2S)-2-hydroxy-2-methyl-3-oxobutanoate <-> Pyruvate + 2-Hydroxyethyl-ThPP  (cytosol)
   Genes: NZ_AP017367_1_1410328_1409810 and (NZ_AP017367_1_1608690_1607074 or NZ_AP017367_1_5029535_5028120)

14. pyruvate:2-oxobutanoate acetaldehydetransferase (decarboxylating), EC 2.2.1.6, 4.1.3.18
   H+ + Pyruvate + 2-Oxobutyrate -> CO2 + 2-Aceto-2-hydroxybutanoate  (cytosol)
   Genes: NZ_AP017367_1_1410328_1409810 and (NZ_AP017367_1_1608690_1607074 or NZ_AP017367_1_5029535_5028120)

15. ketol-acid reductoisomerase (2-Acetolactate), EC 1.1.1.86, 1.1.1.89
   H+ + NADPH + 2-Aceto-2-hydroxybutanoate <-> NADP + 2,3-Dihydroxy-3-methylvalerate  (cytosol)
   Genes: NZ_AP017367_1_774918_773932

16. (R)-2,3-Dihydroxy-3-methylpentanoate hydro-lyase, EC 4.2.1.9
   2,3-Dihydroxy-3-methylvalerate -> H2O + 3MOP  (cytosol)
   Genes: NZ_AP017367_1_753655_751985

17. dihydroxy-acid dehydratase (2,3-dihydroxy-3-methylpentanoate), EC 4.2.1.9
   2,3-Dihydroxy-3-methylvalerate -> H2O + (R)-2-Oxo-3-methylpentanoate  (cytosol)
   Genes: NZ_AP017367_1_753655_751985

18. pyruvate:pyruvate acetaldehydetransferase (decarboxylating), EC 2.2.1.6, 4.1.3.18
   H+ + 2 Pyruvate -> CO2 + (2S)-2-hydroxy-2-methyl-3-oxobutanoate  (cytosol)
   Genes: NZ_AP017367_1_1410328_1409810 and (NZ_AP017367_1_1608690_1607074 or NZ_AP017367_1_5029535_5028120)